Rectum.out.p_ctg.gfa.seq.fa.len.linear.fa.bin.313 (ParkinsonLab/ChickenGIT_modeling): pyruvate fermentation to butanol I
Organism: an organism or community that the file does not name
6 reactions and 4 genes.

reaction | equation | compartment | EC | gene rule | PMID
rxn00536_c0: Ethanol:NADP+ oxidoreductase | NADP + Ethanol <-> H+ + NADPH + Acetaldehyde | cytosol | 1.1.1.2 | Rectum_out_p_ctg_gfa_seq_fa_len_linear_f_1637732_1636659 or Rectum_out_p_ctg_gfa_seq_fa_len_linear_f_748778_749932 | -
rxn00765_c0: Glycerol:NADP+ oxidoreductase | NADP + Glycerol <-> H+ + NADPH + D-Glyceraldehyde | cytosol | 1.1.1.21, 1.1.1.139 | Rectum_out_p_ctg_gfa_seq_fa_len_linear_f_1637732_1636659 or Rectum_out_p_ctg_gfa_seq_fa_len_linear_f_748778_749932 | -
rxn01939_c0: indole-3-ethanol:NADP+ oxidoreductase | NADP + Tryptophol <-> H+ + NADPH + Indoleacetaldehyde | cytosol | 1.1.1.2 | Rectum_out_p_ctg_gfa_seq_fa_len_linear_f_1637732_1636659 or Rectum_out_p_ctg_gfa_seq_fa_len_linear_f_748778_749932 | -
rxn03546_c0: 6-Hydroxyhexanoate:NADP+ oxidoreductase | NADP + 6-Hydroxyhexanoate <-> H+ + NADPH + 6-Oxohexanoate | cytosol | 1.1.1.2 | Rectum_out_p_ctg_gfa_seq_fa_len_linear_f_1637732_1636659 or Rectum_out_p_ctg_gfa_seq_fa_len_linear_f_748778_749932 | -
rxn05938_c0: pyruvate ferredoxin oxidoreductase | H+ + CO2 + Acetyl-CoA + 2 Reducedferredoxin <-> Pyruvate + CoA + 2 Oxidizedferredoxin | cytosol | 1.2.7.1 | Rectum_out_p_ctg_gfa_seq_fa_len_linear_f_1112498_1115992 | -
rxn90001_c0: Butyryl-CoA dehydrogenase (Etf complex) | 2 NADH + Crotonyl-CoA + 2 Oxidizedferredoxin -> 2 NAD + Butyryl-CoA + 2 Reducedferredoxin | cytosol | 1.3.1.109 | Rectum_out_p_ctg_gfa_seq_fa_len_linear_f_1505275_1504142 | -

Genes: Rectum_out_p_ctg_gfa_seq_fa_len_linear_f_1637732_1636659, Rectum_out_p_ctg_gfa_seq_fa_len_linear_f_748778_749932, Rectum_out_p_ctg_gfa_seq_fa_len_linear_f_1112498_1115992, Rectum_out_p_ctg_gfa_seq_fa_len_linear_f_1505275_1504142